Limosilactobacillus reuteri KUB-AC5 GSMM (r-kasidit/synbio-tutorial): Propanoate metabolism
Organism: Limosilactobacillus reuteri
7 reactions and 9 genes.

reaction | equation | compartment | EC | gene rule | PMID
aldose reductase (methylglyoxal) | H+ + NADPH + Methylglyoxal → NADP+ + Acetol cytosol | cytosol | 1.1.1.- | AC5u0009GL001480 | -
aldose reductase (acetol) | H+ + NADH + Acetol cytosol → NAD+ + (R)-Propane-1,2-diol | cytosol | 1.1.1.6 | AC5u0009GL001480 | -
propanediol dehydratase | (R)-Propane-1,2-diol → H2O + Propanal | cytosol | 4.2.1.28 | AC5u0009GL001923 and AC5u0009GL001924 and AC5u0009GL001925 | -
alcohol dehydrogenase (propanol) | NAD+ + 1-Propanol ⇌ H+ + NADH + Propanal | cytosol | 1.1.1.1, 1.2.1.98, 1.1.1.202 | AC5u0009GL001517 or AC5u0009GL001912 | -
propanal dehydrogenase (CoA-propanoylating) | CoA + NAD+ + Propanal ⇌ H+ + NADH + Propanoyl-CoA | cytosol | 1.2.1.87 | AC5u0009GL001913 | -
phosphate propanoyltransferase | Phosphate + Propanoyl-CoA ⇌ CoA + Propanoyl phosphate | cytosol | 2.3.1.8 | AC5u0009GL001918 | -
Phosphate acetyltransferase | Phosphate + Propanoyl-CoA → CoA + Propanoyl phosphate | cytosol | 2.3.1.8, 2.3.1.222 | AC5u0009GL000976 or AC5u0009GL001918 | -